One subsystem of AGORA2 Escherichia coli FRIK1990, a genome-scale metabolic model of Escherichia coli FRIK1990, version 2.01: 13 reactions and 8 genes.

- N-Acetyl-D-galactosaminyl-1,4-beta-N-acetylneuraminyl-2,3-alpha-D- galactosyl-1,4-beta-D-glucosylceramide + H2O <=> N-acetylneuraminate + GA2 in the cytosol. N-Acetyl-D-galactosaminyl-(N-acetylneuraminyl)-D-galactosyl-D-glucosylceramide Hydrolase, encoded by WP_000871478.1.
- beta-D-Galactosyl-1,4-beta-D-glucosylceramide + N-acetylneuraminate <=> alpha-N-acetylneuraminosyl-(2->3)-beta-D-galactosyl-(1->4)-beta-D-glucosylceramide(1-) + H2O in the cytosol. (N-Acetylneuraminyl)-D-galactosyl-D-glucosylceramide hydrolase, encoded by WP_000871478.1.
- beta-D-Galactosyl-1,4-beta-D-glucosylceramide + H2O <=> D-Galactose + D-glucosyl-N-acylsphingosine in the cytosol. beta-D-Galactosyl-1,4-beta-D-glucosylceramide galactohydrolase, encoded by ECFRIK1990_RS02055 or WP_000177948.1.
- beta-D-Galactosyl-1,4-beta-D-glucosylceramide + H2O <=> beta D-Galactose + D-glucosyl-N-acylsphingosine in the cytosol. beta-D-Galactosyl-1,4-beta-D-glucosylceramide galactohydrolase, encoded by ECFRIK1990_RS02055 or WP_000177948.1.
- ceramide 1-phosphate(2-) + H2O => N-acylsphingosine + phosphate in the cytosol. Phosphatidate Phosphatase (EC 3.1.3.4), encoded by WP_001302045.1.
- N-acylsphingosine + Phosphatidylcholine => diglyceride + sphingomyelin betaine in the cytosol. Sphingomyelin Synthase (Homo Sapiens), encoded by WP_000461646.1. MetaNetX MNXR104453.
- H2O + sphingomyelin betaine => choline phosphate(1-) + N-acylsphingosine + H+ in the cytosol. Sphingomyelin Phosphodiesterase (EC 3.1.4.12), encoded by ECFRIK1990_RS27310.
- Phosphodimethylethanolamine + S-Adenosyl-L-methionine <=> S-Adenosyl-L-homocysteine + choline phosphate(1-) in the cytosol. S-Adenosyl-L-Methionine:Phosphodimethylethanolamine N-Methyltransferase (EC 2.1.1.103), encoded by WP_000139117.1. KEGG R06869; MetaNetX MNXR105386.
- N-methylethanolaminium phosphate(1-) + S-Adenosyl-L-methionine <=> Phosphodimethylethanolamine + S-Adenosyl-L-homocysteine + 2 H+ in the cytosol. S-Adenosyl-L-Methionine:Methylethanolamine Phosphate N-Methyltransferase (EC 2.1.1.103), encoded by WP_000139117.1. KEGG R06868; MetaNetX MNXR105385.
- H2O + sphingosine 1-phosphate(1-) => phosphate + sphingosine(1+) in the cytosol. Phosphatidate Phosphatase (EC 3.1.3.4), encoded by WP_001302045.1.
- N-acetylneuraminosyl-D-galactosyl-N-acetyl-D-galactosaminyl-(N-acetylneuraminosyl)-D-galactosyl-D-glucosylceramide dianion + H2O => N-acetylneuraminate + ganglioside GM1 in the cytosol. Sialidase, Cytosol (Neu2), encoded by WP_000871478.1.
- H+ + Palmitoyl-CoA (n-C16:0CoA) + L-serine => (2S)-1-hydroxy-3-oxooctadecan-2-aminium + CO2 + CoA in the cytosol. Serine C-Palmitoyltransferase (EC 2.3.1.50), encoded by WP_000184851.1. KEGG R01281; MetaNetX MNXR104347.
- H2O + (2S,3R)-2-azaniumyl-3-hydroxyoctadecyl phosphate => phosphate + sphinganine(1+) in the cytosol. 3-Sn-Phosphatidate Phosphohydrolase Sphingolipid Metabolism (EC 3.1.3.4), encoded by WP_001302045.1.

Genes: WP_000871478.1, ECFRIK1990_RS02055, WP_000177948.1, WP_001302045.1, ECFRIK1990_RS27310, WP_000184851.1, WP_000461646.1, WP_000139117.1

Subsystem: Sphingolipid metabolism